One subsystem of GCA_002925905.1 (dienerlab/2026_strain_course), a genome-scale metabolic model of an organism or community that the file does not name: 44 reactions and 26 genes.

1. 2,5-dioxopentanoate:NADP+ 5-oxidoreductase, EC 1.2.1.3
   H2O + NADP + 2,5-Dioxopentanoate <=> 2 H+ + NADPH + 2-Oxoglutarate  (cytosol)
   Genes: PRDB01000001_1_1227 or PRDB01000001_1_718 or PRDB01000001_1_760 or PRDB01000001_1_866 or PRDB01000001_1_880 or PRDB01000002_1_223 or PRDB01000002_1_49 or PRDB01000005_1_69 or PRDB01000006_1_224 or PRDB01000007_1_26 or PRDB01000007_1_68 or PRDB01000007_1_75 or PRDB01000008_1_181 or PRDB01000011_1_191
   KEGG R00264; MetaNetX MNXR106443

2. Ethanol:NAD+ oxidoreductase, EC 1.1.1.1
   NAD + Ethanol <=> H+ + NADH + Acetaldehyde  (cytosol)
   Genes: PRDB01000001_1_326 or PRDB01000002_1_223 or PRDB01000007_1_140 or PRDB01000007_1_37 or PRDB01000014_1_155 or PRDB01000020_1_113
   KEGG R00754; MetaNetX MNXR95725

3. Acetaldehyde:NAD+ oxidoreductase, EC 1.2.1.3
   H2O + NAD + Acetaldehyde => 2 H+ + NADH + Acetate  (cytosol)
   Genes: PRDB01000001_1_1227 or PRDB01000001_1_718 or PRDB01000001_1_760 or PRDB01000001_1_866 or PRDB01000001_1_880 or PRDB01000002_1_223 or PRDB01000002_1_49 or PRDB01000005_1_69 or PRDB01000006_1_224 or PRDB01000007_1_26 or PRDB01000007_1_68 or PRDB01000007_1_75 or PRDB01000008_1_181 or PRDB01000011_1_191
   KEGG R00710; MetaNetX MNXR95749

4. Acetate:CoA ligase (AMP-forming), EC 6.2.1.1
   ATP + CoA + Acetate => PPi + H+ + AMP + Acetyl-CoA  (cytosol)
   Genes: PRDB01000001_1_579
   KEGG R00235; MetaNetX MNXR95413

5. ATP:acetate adenylyltransferase, EC 6.2.1.1
   ATP + Acetate => PPi + Acetyl adenylate  (cytosol)
   Genes: PRDB01000001_1_579
   KEGG R00316; MetaNetX MNXR105307

6. acetyl adenylate:CoA acetyltransferase, EC 6.2.1.1
   CoA + Acetyl adenylate => H+ + AMP + Acetyl-CoA  (cytosol)
   Genes: PRDB01000001_1_579
   KEGG R00236; MetaNetX MNXR105304

7. 3-aminopropanal:NAD+ oxidoreductase, EC 1.2.1.3
   2 H+ + NADH + beta-Alanine <=> H2O + NAD + 3-Aminopropanal  (cytosol)
   Genes: PRDB01000001_1_1227 or PRDB01000001_1_718 or PRDB01000001_1_760 or PRDB01000001_1_866 or PRDB01000001_1_880 or PRDB01000002_1_223 or PRDB01000002_1_49 or PRDB01000005_1_69 or PRDB01000006_1_224 or PRDB01000007_1_26 or PRDB01000007_1_68 or PRDB01000007_1_75 or PRDB01000008_1_181 or PRDB01000011_1_191
   KEGG R00904; MetaNetX MNXR95748

8. Glycerol:NAD+ oxidoreductase, EC 1.1.1.1
   NAD + Glycerol <=> H+ + NADH + D-Glyceraldehyde  (cytosol)
   Genes: PRDB01000001_1_1184 or PRDB01000001_1_326 or PRDB01000002_1_223 or PRDB01000004_1_70 or PRDB01000007_1_140 or PRDB01000007_1_37 or PRDB01000009_1_18 or PRDB01000013_1_88 or PRDB01000014_1_155 or PRDB01000018_1_3 or PRDB01000020_1_113 or PRDB01000024_1_72
   KEGG R01036; MetaNetX MNXR95709

9. D-Glyceraldehyde:NAD+ oxidoreductase, EC 1.2.1.3
   H2O + NAD + D-Glyceraldehyde => 2 H+ + NADH + Glycerate  (cytosol)
   Genes: PRDB01000001_1_1227 or PRDB01000001_1_718 or PRDB01000001_1_760 or PRDB01000001_1_866 or PRDB01000001_1_880 or PRDB01000002_1_223 or PRDB01000002_1_49 or PRDB01000005_1_69 or PRDB01000006_1_224 or PRDB01000007_1_26 or PRDB01000007_1_68 or PRDB01000007_1_75 or PRDB01000008_1_181 or PRDB01000011_1_191
   KEGG R01752; MetaNetX MNXR100310

10. 4-Aminobutyraldehyde:NAD+ oxidoreductase, EC 1.2.1.3
   H2O + NADP + 4-Aminobutanal => 2 H+ + NADPH + GABA  (cytosol)
   Genes: PRDB01000001_1_1227 or PRDB01000001_1_718 or PRDB01000001_1_760 or PRDB01000001_1_866 or PRDB01000001_1_880 or PRDB01000002_1_223 or PRDB01000002_1_49 or PRDB01000005_1_69 or PRDB01000006_1_224 or PRDB01000007_1_26 or PRDB01000007_1_68 or PRDB01000007_1_75 or PRDB01000008_1_181 or PRDB01000011_1_191
   KEGG R01986; MetaNetX MNXR94991

11. Retinol:NAD+ oxidoreductase, EC 1.1.1.1
   NAD + Retinol <=> H+ + NADH + Retinal  (cytosol)
   Genes: PRDB01000001_1_326 or PRDB01000002_1_223 or PRDB01000007_1_140 or PRDB01000007_1_37 or PRDB01000014_1_155 or PRDB01000020_1_113
   KEGG R02124; MetaNetX MNXR103439

12. (R)-Mevalonate:NAD+ oxidoreductase, EC 1.1.1.1
   NADH + Mevaldate => NAD + Mevalonic acid  (cytosol)
   Genes: PRDB01000001_1_326 or PRDB01000002_1_223 or PRDB01000007_1_140 or PRDB01000007_1_37 or PRDB01000014_1_155 or PRDB01000020_1_113
   KEGG R02246; MetaNetX MNXR107403

13. Propane-1,3-diol:NAD+ 1-oxidoreductase, EC 1.1.1.1
   H+ + NADH + Propanal <=> NAD + Optal  (cytosol)
   Genes: PRDB01000001_1_326 or PRDB01000002_1_223 or PRDB01000007_1_140 or PRDB01000007_1_37 or PRDB01000014_1_155 or PRDB01000020_1_113
   KEGG R02377; MetaNetX MNXR95727

14. 4-aminobutanal:NAD+ 1-oxidoreductase, EC 1.2.1.3
   H2O + NAD + 4-Aminobutanal => 2 H+ + NADH + GABA  (cytosol)
   Genes: PRDB01000001_1_1227 or PRDB01000001_1_718 or PRDB01000001_1_760 or PRDB01000001_1_866 or PRDB01000001_1_880 or PRDB01000002_1_223 or PRDB01000002_1_49 or PRDB01000005_1_69 or PRDB01000006_1_224 or PRDB01000007_1_26 or PRDB01000007_1_68 or PRDB01000007_1_75 or PRDB01000008_1_181 or PRDB01000011_1_191
   KEGG R02549; MetaNetX MNXR95191

15. Phenylethylalcohol:NAD+ oxidoreductase, EC 1.1.1.1
   NAD + 2-phenylethanol <=> H+ + NADH + alpha-Tolualdehyde  (cytosol)
   Genes: PRDB01000001_1_326 or PRDB01000002_1_223 or PRDB01000007_1_140 or PRDB01000007_1_37 or PRDB01000014_1_155 or PRDB01000020_1_113
   KEGG R02611; MetaNetX MNXR95722

16. Indole-3-acetaldehyde:NAD+ oxidoreductase, EC 1.2.1.3
   H2O + NAD + Indoleacetaldehyde <=> 2 H+ + NADH + Indoleacetate  (cytosol)
   Genes: PRDB01000001_1_1227 or PRDB01000001_1_718 or PRDB01000001_1_760 or PRDB01000001_1_866 or PRDB01000001_1_880 or PRDB01000002_1_223 or PRDB01000002_1_49 or PRDB01000005_1_69 or PRDB01000006_1_224 or PRDB01000007_1_26 or PRDB01000007_1_68 or PRDB01000007_1_75 or PRDB01000008_1_181 or PRDB01000011_1_191
   KEGG R02678; MetaNetX MNXR95744

17. 2-Propyn-1-al:NAD+ oxidoreductase, EC 1.2.1.3
   H2O + NAD + 2-Propyn-1-al <=> 2 H+ + NADH + Propynoate  (cytosol)
   Genes: PRDB01000001_1_1227 or PRDB01000001_1_718 or PRDB01000001_1_760 or PRDB01000001_1_866 or PRDB01000001_1_880 or PRDB01000002_1_223 or PRDB01000002_1_49 or PRDB01000005_1_69 or PRDB01000006_1_224 or PRDB01000007_1_26 or PRDB01000007_1_68 or PRDB01000007_1_75 or PRDB01000008_1_181 or PRDB01000011_1_191
   KEGG R02940; MetaNetX MNXR107839

18. D-Glucuronolactone:NAD+ oxidoreductase, EC 1.2.1.3
   2 H2O + NAD + Glucurone => 3 H+ + NADH + D-Glucarate  (cytosol)
   Genes: PRDB01000001_1_1227 or PRDB01000001_1_718 or PRDB01000001_1_760 or PRDB01000001_1_866 or PRDB01000001_1_880 or PRDB01000002_1_223 or PRDB01000002_1_49 or PRDB01000005_1_69 or PRDB01000006_1_224 or PRDB01000007_1_26 or PRDB01000007_1_68 or PRDB01000007_1_75 or PRDB01000008_1_181 or PRDB01000011_1_191
   KEGG R02957; MetaNetX MNXR95753

19. 4-Trimethylammoniobutanal:NAD+ 1-oxidoreductase, EC 1.2.1.3
   H2O + NAD + 4-Trimethylammoniobutanal <=> 2 H+ + NADH + gamma-butyrobetaine  (cytosol)
   Genes: PRDB01000001_1_1227 or PRDB01000001_1_718 or PRDB01000001_1_760 or PRDB01000001_1_866 or PRDB01000001_1_880 or PRDB01000002_1_223 or PRDB01000002_1_49 or PRDB01000005_1_69 or PRDB01000006_1_224 or PRDB01000007_1_26 or PRDB01000007_1_68 or PRDB01000007_1_75 or PRDB01000008_1_181 or PRDB01000011_1_191
   KEGG R03283; MetaNetX MNXR108074

20. 3,4-Dihydroxyphenylacetaldehyde:NAD+ oxidoreductase, EC 1.2.1.3
   H2O + NAD + Protocatechuatealdehyde <=> 2 H+ + NADH + Homoprotocatechuate  (cytosol)
   Genes: PRDB01000001_1_1227 or PRDB01000001_1_718 or PRDB01000001_1_760 or PRDB01000001_1_866 or PRDB01000001_1_880 or PRDB01000002_1_223 or PRDB01000002_1_49 or PRDB01000005_1_69 or PRDB01000006_1_224 or PRDB01000007_1_26 or PRDB01000007_1_68 or PRDB01000007_1_75 or PRDB01000008_1_181 or PRDB01000011_1_191
   KEGG R03300; MetaNetX MNXR94831

21. (S)-Methylmalonate semialdehyde:NAD+ oxidoreductase, EC 1.2.1.3
   H2O + NAD + 3-Oxo-2-methylpropanoate <=> 2 H+ + NADH + Methylmalonate  (cytosol)
   Genes: PRDB01000001_1_1227 or PRDB01000001_1_718 or PRDB01000001_1_760 or PRDB01000001_1_866 or PRDB01000001_1_880 or PRDB01000002_1_223 or PRDB01000002_1_49 or PRDB01000005_1_69 or PRDB01000006_1_224 or PRDB01000007_1_26 or PRDB01000007_1_68 or PRDB01000007_1_75 or PRDB01000008_1_181 or PRDB01000011_1_191

22. Imidazole acetaldehyde:NAD+ oxidoreductase, EC 1.2.1.3
   H2O + NAD + Imidazole acetaldehyde <=> 2 H+ + NADH + 4-Imidazoleacetate  (cytosol)
   Genes: PRDB01000001_1_1227 or PRDB01000001_1_718 or PRDB01000001_1_760 or PRDB01000001_1_866 or PRDB01000001_1_880 or PRDB01000002_1_223 or PRDB01000002_1_49 or PRDB01000005_1_69 or PRDB01000006_1_224 or PRDB01000007_1_26 or PRDB01000007_1_68 or PRDB01000007_1_75 or PRDB01000008_1_181 or PRDB01000011_1_191
   KEGG R04065; MetaNetX MNXR95745

23. 4-Hydroxyphenylethanol:NAD+ oxidoreductase, EC 1.1.1.1
   NAD + Tyrosol <=> H+ + NADH + 4-Hydroxyphenylacetaldehyde  (cytosol)
   Genes: PRDB01000001_1_326 or PRDB01000002_1_223 or PRDB01000007_1_140 or PRDB01000007_1_37 or PRDB01000014_1_155 or PRDB01000020_1_113
   KEGG R04304; MetaNetX MNXR108795

24. rxn03282, EC 1.1.1.1
   NAD + 5beta-Cholestane-3alpha,7alpha,26-triol <=> H+ + NADH + 3alpha,7alpha-Dihydroxy-5beta-cholestan-26-al  (cytosol)
   Genes: PRDB01000001_1_326 or PRDB01000002_1_223 or PRDB01000007_1_140 or PRDB01000007_1_37 or PRDB01000014_1_155 or PRDB01000020_1_113
   KEGG R04805; MetaNetX MNXR109129

25. 3alpha,7alpha-Dihydroxy-5beta-cholestan-26-al:NAD+ oxidoreductase, EC 1.2.1.3
   H2O + NAD + 3alpha,7alpha-Dihydroxy-5beta-cholestan-26-al <=> 2 H+ + NADH + 3alpha,7alpha-Dihydroxy-5beta-cholestanate  (cytosol)
   Genes: PRDB01000001_1_1227 or PRDB01000001_1_718 or PRDB01000001_1_760 or PRDB01000001_1_866 or PRDB01000001_1_880 or PRDB01000002_1_223 or PRDB01000002_1_49 or PRDB01000005_1_69 or PRDB01000006_1_224 or PRDB01000007_1_26 or PRDB01000007_1_68 or PRDB01000007_1_75 or PRDB01000008_1_181 or PRDB01000011_1_191
   KEGG R04506; MetaNetX MNXR108934

26. 3,4-Dihydroxyphenylethyleneglycol:NAD+ oxidoreductase, EC 1.1.1.1
   NAD + 3,4-Dihydroxyphenylethyleneglycol <=> H+ + NADH + 3,4-Dihydroxymandelaldehyde  (cytosol)
   Genes: PRDB01000001_1_326 or PRDB01000002_1_223 or PRDB01000007_1_140 or PRDB01000007_1_37 or PRDB01000014_1_155 or PRDB01000020_1_113
   KEGG R04880; MetaNetX MNXR94833

27. 3,4-Dihydroxymandelaldehyde:NAD+ oxidoreductase, EC 1.2.1.3
   H2O + NAD + 3,4-Dihydroxymandelaldehyde <=> 2 H+ + NADH + Dihydroxymandelic acid  (cytosol)
   Genes: PRDB01000001_1_1227 or PRDB01000001_1_718 or PRDB01000001_1_760 or PRDB01000001_1_866 or PRDB01000001_1_880 or PRDB01000002_1_223 or PRDB01000002_1_49 or PRDB01000005_1_69 or PRDB01000006_1_224 or PRDB01000007_1_26 or PRDB01000007_1_68 or PRDB01000007_1_75 or PRDB01000008_1_181 or PRDB01000011_1_191
   KEGG R04882; MetaNetX MNXR109188

28. 3-Methoxy-4-hydroxyphenylglycolaldehyde:NAD+ oxidoreductase, EC 1.2.1.3
   H2O + NAD + 3-Methoxy-4-hydroxyphenylglycolaldehyde <=> 2 H+ + NADH + Vanillylmandelic acid  (cytosol)
   Genes: PRDB01000001_1_1227 or PRDB01000001_1_718 or PRDB01000001_1_760 or PRDB01000001_1_866 or PRDB01000001_1_880 or PRDB01000002_1_223 or PRDB01000002_1_49 or PRDB01000005_1_69 or PRDB01000006_1_224 or PRDB01000007_1_26 or PRDB01000007_1_68 or PRDB01000007_1_75 or PRDB01000008_1_181 or PRDB01000011_1_191
   KEGG R04891; MetaNetX MNXR109196

29. 5-Hydroxyindoleacetaldehyde:NAD+ oxidoreductase, EC 1.2.1.3
   H2O + NAD + 5-Hydroxyindoleacetaldehyde <=> 2 H+ + NADH + 5-Hydroxyindoleacetate  (cytosol)
   Genes: PRDB01000001_1_1227 or PRDB01000001_1_718 or PRDB01000001_1_760 or PRDB01000001_1_866 or PRDB01000001_1_880 or PRDB01000002_1_223 or PRDB01000002_1_49 or PRDB01000005_1_69 or PRDB01000006_1_224 or PRDB01000007_1_26 or PRDB01000007_1_68 or PRDB01000007_1_75 or PRDB01000008_1_181 or PRDB01000011_1_191
   KEGG R04903; MetaNetX MNXR109205

30. N4-Acetylaminobutanal:NAD+ oxidoreductase, EC 1.2.1.3
   H2O + NAD + N4-Acetylaminobutanal <=> 2 H+ + NADH + 4-Acetamidobutanoate  (cytosol)
   Genes: PRDB01000001_1_1227 or PRDB01000001_1_718 or PRDB01000001_1_760 or PRDB01000001_1_866 or PRDB01000001_1_880 or PRDB01000002_1_223 or PRDB01000002_1_49 or PRDB01000005_1_69 or PRDB01000006_1_224 or PRDB01000007_1_26 or PRDB01000007_1_68 or PRDB01000007_1_75 or PRDB01000008_1_181 or PRDB01000011_1_191
   KEGG R05050; MetaNetX MNXR101805

31. Chloroacetaldehyde:NAD+ oxidoreductase, EC 1.2.1.3
   H2O + NAD + 2-Chloroethanal <=> 2 H+ + NADH + Chloroacetic acid  (cytosol)
   Genes: PRDB01000001_1_1227 or PRDB01000001_1_866 or PRDB01000001_1_880 or PRDB01000002_1_223 or PRDB01000002_1_49 or PRDB01000005_1_69 or PRDB01000006_1_224 or PRDB01000007_1_26 or PRDB01000007_1_68 or PRDB01000008_1_181 or PRDB01000011_1_191
   KEGG R05286; MetaNetX MNXR109457

32. 3-Methylbutanol:NAD(P) oxidoreductase, EC 1.1.1.1
   NAD + Isoamyl alcohol <=> H+ + NADH + 3-Methylbutanal  (cytosol)
   Genes: PRDB01000001_1_326 or PRDB01000002_1_223 or PRDB01000007_1_140 or PRDB01000007_1_37 or PRDB01000014_1_155 or PRDB01000020_1_113
   MetaNetX MNXR95720

33. Aldehyde:NAD+ oxidoreductase, EC 1.2.1.3
   H2O + NAD + Perillaldehyde <=> 2 H+ + NADH + Perillic acid  (cytosol)
   Genes: PRDB01000001_1_1227 or PRDB01000001_1_718 or PRDB01000001_1_760 or PRDB01000001_1_866 or PRDB01000001_1_880 or PRDB01000002_1_223 or PRDB01000002_1_49 or PRDB01000005_1_69 or PRDB01000006_1_224 or PRDB01000007_1_26 or PRDB01000007_1_68 or PRDB01000007_1_75 or PRDB01000008_1_181 or PRDB01000011_1_191
   KEGG R06366; MetaNetX MNXR110183

34. 1-hydroxymethylnaphthalene:NAD+ oxidoreductase, EC 1.1.1.1
   NAD + 1-Naphthalenemethanol <=> H+ + NADH + 1-Naphthaldehyde  (cytosol)
   Genes: PRDB01000001_1_326 or PRDB01000002_1_223 or PRDB01000007_1_140 or PRDB01000007_1_37 or PRDB01000014_1_155 or PRDB01000020_1_113
   KEGG R06917; MetaNetX MNXR110642

35. (2-naphthyl)methanol:NAD+ oxidoreductase, EC 1.1.1.1
   NAD + (2-Naphthyl)methanol <=> H+ + NADH + 2-Naphthaldehyde  (cytosol)
   Genes: PRDB01000001_1_326 or PRDB01000002_1_223 or PRDB01000007_1_140 or PRDB01000007_1_37 or PRDB01000014_1_155 or PRDB01000020_1_113
   KEGG R06927; MetaNetX MNXR110652

36. Trichloroethanol:NAD+ oxidoreductase, EC 1.1.1.1
   H+ + NADH + Chloral hydrate => H2O + NAD + Trichloroethanol  (cytosol)
   Genes: PRDB01000001_1_326 or PRDB01000002_1_223 or PRDB01000007_1_140 or PRDB01000007_1_37 or PRDB01000014_1_155 or PRDB01000020_1_113
   KEGG R07105; MetaNetX MNXR110813

37. 1-octanal dehydrogenase (NAD+), EC 1.2.1.3
   H2O + NAD + octanal <=> 2 H+ + NADH + octanoate  (cytosol)
   Genes: PRDB01000001_1_1227 or PRDB01000001_1_718 or PRDB01000001_1_760 or PRDB01000001_1_866 or PRDB01000001_1_880 or PRDB01000002_1_223 or PRDB01000002_1_49 or PRDB01000005_1_69 or PRDB01000006_1_224 or PRDB01000007_1_26 or PRDB01000007_1_68 or PRDB01000007_1_75 or PRDB01000008_1_181 or PRDB01000011_1_191
   MetaNetX MNXR95760

38. fatty aldehyde dehydrogenase, EC 1.2.1.3
   H2O + NAD + 1-Octanal <=> 2 H+ + NADH + octanoate  (cytosol)
   Genes: PRDB01000001_1_1227 or PRDB01000001_1_718 or PRDB01000001_1_760 or PRDB01000001_1_866 or PRDB01000001_1_880 or PRDB01000002_1_223 or PRDB01000002_1_49 or PRDB01000005_1_69 or PRDB01000006_1_224 or PRDB01000007_1_26 or PRDB01000007_1_68 or PRDB01000007_1_75 or PRDB01000008_1_181 or PRDB01000011_1_191

39. alcophosphamide:NAD+ oxidoreductase, EC 1.1.1.1
   H+ + NADH + Aldophosphamide <=> NAD + Alcophosphamide  (cytosol)
   Genes: PRDB01000001_1_326 or PRDB01000002_1_223 or PRDB01000007_1_140 or PRDB01000007_1_37 or PRDB01000014_1_155 or PRDB01000020_1_113
   KEGG R08281; MetaNetX MNXR111836

40. 2-phenyl-1,3-propanediol monocarbamate:NAD+ oxidoreductase, EC 1.1.1.1
   NAD + 2-Phenyl-1,3-propanediol monocarbamate <=> H+ + NADH + 3-Carbamoyl-2-phenylpropionaldehyde  (cytosol)
   Genes: PRDB01000001_1_326 or PRDB01000002_1_223 or PRDB01000007_1_140 or PRDB01000007_1_37 or PRDB01000014_1_155 or PRDB01000020_1_113
   KEGG R08306; MetaNetX MNXR111858

41. 4-hydroxy-5-phenyltetrahydro-1,3-oxazin-2-one:NAD+ oxidoreductase, EC 1.1.1.1
   NAD + 4-Hydroxy-5-phenyltetrahydro-1,3-oxazin-2-one <=> H+ + NADH + 5-Phenyl-1,3-oxazinane-2,4-dione  (cytosol)
   Genes: PRDB01000001_1_326 or PRDB01000002_1_223 or PRDB01000007_1_140 or PRDB01000007_1_37 or PRDB01000014_1_155 or PRDB01000020_1_113
   KEGG R08310; MetaNetX MNXR111862

42. trans-3-Chloro-2-propene-1-ol:NAD+ oxidoreductase, EC 1.1.1.1
   NAD + trans-3-Chloro-2-propene-1-ol <=> H+ + NADH + 3-Chloroallyl aldehyde  (cytosol)
   Genes: PRDB01000001_1_326 or PRDB01000002_1_223 or PRDB01000007_1_140 or PRDB01000007_1_37 or PRDB01000014_1_155 or PRDB01000020_1_113
   KEGG R05233; MetaNetX MNXR109409

43. cis-3-Chloro-2-propene-1-ol:NAD+ oxidoreductase, EC 1.1.1.1
   NAD + cis-3-Chloro-2-propene-1-ol <=> H+ + NADH + cis-3-Chloroallyl aldehyde  (cytosol)
   Genes: PRDB01000001_1_326 or PRDB01000002_1_223 or PRDB01000007_1_140 or PRDB01000007_1_37 or PRDB01000014_1_155 or PRDB01000020_1_113
   KEGG R05234; MetaNetX MNXR109410

44. 3-Butyn-1-al:NAD+ oxidoreductase, EC 1.2.1.3
   H2O + NAD + 3-Butyn-1-al <=> 2 H+ + NADH + 3-Butynoate  (cytosol)
   Genes: PRDB01000001_1_1227 or PRDB01000001_1_718 or PRDB01000001_1_760 or PRDB01000001_1_866 or PRDB01000001_1_880 or PRDB01000002_1_223 or PRDB01000002_1_49 or PRDB01000005_1_69 or PRDB01000006_1_224 or PRDB01000007_1_26 or PRDB01000007_1_68 or PRDB01000007_1_75 or PRDB01000008_1_181 or PRDB01000011_1_191

Subsystem: ethanol degradation II